Retinol metabolism in Lactobacillus taiwanensis
Subsystem of Lactobacillus taiwanensis strain 609q (Tjmoutinho/Lactobacillus), a genome-scale metabolic model of Lactobacillus taiwanensis. It holds 4 reactions and 4 genes.
The model file names no subsystems; reactions are grouped by the subsystem or pathway that their identifiers have in BiGG, VMH, KEGG or MetaCyc, so a group may be only a fragment of its pathway.

1. Palmitoyl-CoA:retinol O-acyltransferase, EC 2.3.1.76
   Palmitoyl-CoA + Retinol <-> CoA + Retinol palmitate  (cytosol)
   Genes: 508451_._5_._peg_._344

2. Acyl-CoA:retinol O-acyltransferase, EC 2.3.1.76
   Retinol + Acyl-CoA <-> CoA + H+ + Retinyl ester  (cytosol)
   Genes: 508451_._5_._peg_._344

3. Retinol:NAD+ oxidoreductase, EC 1.1.1.1, 1.1.1.105
   NAD + Retinol <-> NADH + H+ + Retinal  (cytosol)
   Genes: 508451_._5_._peg_._2163 or 508451_._5_._peg_._2307 or 508451_._5_._peg_._2343

4. Palmitoyl-CoA:retinol O-acyltransferase, EC 2.3.1.76
   Palmitoyl-CoA + 11-cis-Retinol <-> CoA + 11-cis-Retinyl palmitate  (cytosol)
   Genes: 508451_._5_._peg_._344